Exchange and demand reactions in Campylobacter jejuni subsp. jejuni M1
Subsystem of 645464.3 (emmamglass/Bacterial_Pathogens_GENRE_Database), a genome-scale metabolic model of Campylobacter jejuni subsp. jejuni M1. It holds 51 reactions.

Boundary reactions, extracellular, both ways: Co3+; K+; Phosphatidylethanolamine; 4MOP; Tetrathionate; L-Histidine; TPP; Glycerophosphoglycerol; Dethiobiotin; Cl-; Na+; Mg; Episterol; hexacosanoate; Ca2+; Manganese(IV) oxide; H+; Nitrite; Menaquinol 8; H2O; Sulfite; Cytochrome c3+; Phosphate; Ubiquinol-8; methymenaquinol 7; mql7; L-Alanine; L-Arginine; L-Asparagine; L-Aspartate; L-Cysteine; L-Glutamine; L-Glutamate; Glycine; L-Isoleucine; L-Leucine; L-Lysine; L-Methionine; L-Phenylalanine; L-Proline; L-Serine; L-Threonine; L-Tryptophan; L-Tyrosine; L-Valine; D-Glucose; Co2+; Mn2+; Fe2+; O2.
Boundary reactions, cytosol, leaves the system: Biomass.